De Novo Triacylglycerol Biosynthesis TG(10:0/13:0/15:0) (SMP0026692, PW027567)

Organism: Homo sapiens
Category: Metabolic

Description:
A triglyceride (TG, triacylglycerol, TAG, or triacylglyceride) is an ester derived from glycerol and three fatty acids. Triglycerides are the main constituents of body fat in humans and other animals, as well as vegetable fat. They are also present in the blood to enable the bidirectional transference of adipose fat and blood glucose from the liver, and are a major component of human skin oils. (Wikipedia) De novo biosynthesis of triglycerides is also known as the phosphatidic acid pathway, and it is mainly associated with the liver and adipose tissue. All membrane-localized enzymes are coloured dark green in the image. First, dihydroxyacetone phosphate (or glycerone phosphate) from glycolysis is used by the cytosolic enzyme glycerol-3-phosphate dehydrogenase [NAD(+)] to synthesize sn-glycerol 3-phosphate. Second, the mitochondrial outer membrane enzyme glycerol-3-phosphate acyltransferase esterifies an acyl-group to the sn-1 position of sn-glycerol 3-phosphate to form 1-acyl-sn-glycerol 3-phosphate (lysophosphatidic acid or LPA). The next three steps are localized to the endoplasmic reticulum membrane. The enzyme 1-acyl-sn-glycerol-3-phosphate acyltransferase converts LPA into phosphatidic acid (1,2-diacyl-sn-glycerol 3-phosphate) by esterifying an acyl-group to the sn-2 position of the glycerol backbone. Next, magnesium-dependent phosphatidate phosphatase catalyzes the conversion of phosphatidic acid into diacylglycerol. Last, the enzyme diacylglycerol O-acyltransferase synthesizes triacylglycerol from diacylglycerol and a fatty acyl-CoA.

Reactions and transport:
1. NADH + Dihydroxyacetone phosphate + Hydrogen Ion => NAD + Glycerol 3-phosphate; enzyme: Glycerol-3-phosphate dehydrogenase [NAD(+)], cytoplasmic (GPD1)
2. Decanoyl-CoA + Glycerol 3-phosphate => Coenzyme A + LPA(10:0/0:0); enzyme: Glycerol-3-phosphate acyltransferase 1, mitochondrial (GPAM)
3. Tridecanoyl-CoA + LPA(10:0/0:0) => Coenzyme A + PA(10:0/13:0); enzyme: 1-acyl-sn-glycerol-3-phosphate acyltransferase alpha (AGPAT1)
4. Water + PA(10:0/13:0) => DG(10:0/13:0/0:0) + Phosphate; enzyme: Phosphatidate phosphatase LPIN1 (LPIN1)
5. DG(10:0/13:0/0:0) + Pentadecanoyl-CoA => Coenzyme A + TG(10:0/13:0/15:0); enzyme: Diacylglycerol O-acyltransferase 1 (DGAT1)

Linked pathways:
Glycolysis via Dihydroxyacetone phosphate

Proteins:
Glycerol-3-phosphate acyltransferase 1, mitochondrial (GPAM, Q9HCL2); Glycerol-3-phosphate dehydrogenase [NAD(+)], cytoplasmic (GPD1, P21695); 1-acyl-sn-glycerol-3-phosphate acyltransferase alpha (AGPAT1, Q99943); Diacylglycerol O-acyltransferase 1 (DGAT1, O75907); Phosphatidate phosphatase LPIN1 (LPIN1, Q14693)

Metabolites:
Coenzyme A; DG(10:0/13:0/0:0); Decanoyl-CoA; Dihydroxyacetone phosphate; Glycerol 3-phosphate; Hydrogen Ion; LPA(10:0/0:0); NAD; NADH; PA(10:0/13:0); Pentadecanoyl-CoA; Phosphate; TG(10:0/13:0/15:0); Tridecanoyl-CoA; Water

References:
PMID 18238778, PMID 21873652, PMID 16214399, PMID 8944226, PMID 24549054, PMID 7772607, PMID 14702039, PMID 17974005